De Novo Triacylglycerol Biosynthesis TG(a-21:0/16:0/10:0) (PW147881)

Organism: Mus musculus
Category: Metabolic
Propagated by homology from PW038914

Reactions among these elements
1. PA(a-21:0/16:0) + Water => DG(a-21:0/16:0/0:0) + Phosphate; catalysed by Phosphatidate phosphatase (Lpin1)
2. DG(a-21:0/16:0/0:0) + Decanoyl-CoA => TG(a-21:0/16:0/10:0) + Coenzyme A; catalysed by Diacylglycerol O-acyltransferase
3. Dihydroxyacetone phosphate + NADH => Glycerol 3-phosphate + NAD; catalysed by Glycerol-3-phosphate dehydrogenase [NAD(+)], cytoplasmic (Gpd1)
4. Anteisoheneicosanoyl-CoA + Glycerol 3-phosphate => Coenzyme A + LysoPA(a-21:0/0:0); catalysed by Glycerol-3-phosphate acyltransferase (Gpam)

Proteins
Glycerol-3-phosphate dehydrogenase [NAD(+)], cytoplasmic (Gpd1, P13707)

Metabolites
Anteisoheneicosanoyl-CoA; Coenzyme A; Decanoyl-CoA; DG(a-21:0/16:0/0:0); Dihydroxyacetone phosphate; Glycerol 3-phosphate; Hydrogen Ion; LysoPA(a-21:0/0:0); NAD; NADH; PA(a-21:0/16:0); Phosphate; TG(a-21:0/16:0/10:0); Water

Summary
A triglyceride (TG, triacylglycerol, TAG, or triacylglyceride) is an ester derived from glycerol and three fatty acids. Triglycerides are the main constituents of body fat in humans and other animals, as well as vegetable fat. They are also present in the blood to enable the bidirectional transference of adipose fat and blood glucose from the liver, and are a major component of human skin oils. (Wikipedia) De novo biosynthesis of triglycerides is also known as the phosphatidic acid pathway, and it is mainly associated with the liver and adipose tissue. All membrane-localized enzymes are coloured dark green in the image. First, dihydroxyacetone phosphate (or glycerone phosphate) from glycolysis is used by the cytosolic enzyme glycerol-3-phosphate dehydrogenase [NAD(+)] to synthesize sn-glycerol 3-phosphate. Second, the mitochondrial outer membrane enzyme glycerol-3-phosphate acyltransferase esterifies an acyl-group to the sn-1 position of sn-glycerol 3-phosphate to form 1-acyl-sn-glycerol 3-phosphate (lysophosphatidic acid or LPA). The next three steps are localized to the endoplasmic reticulum membrane. The enzyme 1-acyl-sn-glycerol-3-phosphate acyltransferase converts LPA into phosphatidic acid (1,2-diacyl-sn-glycerol 3-phosphate) by esterifying an acyl-group to the sn-2 position of the glycerol backbone. Next, magnesium-dependent phosphatidate phosphatase catalyzes the conversion of phosphatidic acid into diacylglycerol. Last, the enzyme diacylglycerol O-acyltransferase synthesizes triacylglycerol from diacylglycerol and a fatty acyl-CoA.